One subsystem of Lactobacillus salivarius strain CCuG47825 (Tjmoutinho/Lactobacillus), a genome-scale metabolic model of Ligilactobacillus salivarius: 7 reactions and 9 genes.
The model file names no subsystems; reactions are grouped by the subsystem or pathway that their identifiers have in BiGG, VMH, KEGG or MetaCyc, so a group may be only a fragment of its pathway.

1. dTTP:alpha-D-glucose-1-phosphate thymidylyltransferase, EC 2.7.7.24
   Glucose-1-phosphate + TTP <-> PPi + dTDPglucose  (cytosol)
   Genes: 1624__SBML_DOT>SBML_DOT__peg_._253

2. dTDPglucose 4,6-hydro-lyase, EC 4.2.1.46
   dTDPglucose -> H2O + dTDP-4-oxo-6-deoxy-D-glucose  (cytosol)
   Genes: 1624__SBML_DOT>SBML_DOT__peg_._255

3. dTDP-4-dehydro-6-deoxy-D-glucose 3,5-epimerase, EC 5.1.3.13
   dTDP-4-oxo-6-deoxy-D-glucose <-> dTDP-4-oxo-L-rhamnose  (cytosol)
   Genes: 1624__SBML_DOT>SBML_DOT__peg_._254

4. dTDP-6-deoxy-L-mannose:NADP+ 4-oxidoreductase, EC 1.1.1.133
   NADP + dTDP-rhamnose <-> NADPH + H+ + dTDP-4-oxo-L-rhamnose  (cytosol)
   Genes: 1624__SBML_DOT>SBML_DOT__peg_._256 or 1624__SBML_DOT>SBML_DOT__peg_._256

5. 1D-myo-Inositol 3-phosphate phosphohydrolase, EC 3.1.3.25
   H2O + Inositol 3-phosphate -> Phosphate + L-Inositol  (cytosol)
   Genes: 1624__SBML_DOT>SBML_DOT__peg_._690

6. ATP:streptomycin 6-phosphotransferase, EC 2.7.1.72
   ATP + Streptomycin <-> ADP + Streptomycin 6-phosphate  (cytosol)
   Genes: 1624__SBML_DOT>SBML_DOT__peg_._155 or 1624__SBML_DOT>SBML_DOT__peg_._541

7. ATP:D-glucose 6-phosphotransferase, EC 2.7.1.1, 2.7.1.2
   ATP + D-Glucose <-> ADP + H+ + D-glucose-6-phosphate  (cytosol)
   Genes: 1624__SBML_DOT>SBML_DOT__peg_._577 or 1624__SBML_DOT>SBML_DOT__peg_._578

Subsystem: Streptomycin biosynthesis